One subsystem of 155615.5 (emmamglass/PATHGENN), a genome-scale metabolic model of Fusobacterium nucleatum: 7 reactions and 11 genes.
The model file names no subsystems; reactions are grouped by the subsystem or pathway that their identifiers have in BiGG, VMH, KEGG or MetaCyc, so a group may be only a fragment of its pathway.
Gene identifiers with a prefix, such as fnc:HMPREF0946_00509, appear to be sequence matches in KEGG and can belong to other species.

reaction | equation | compartment | EC | gene rule | PMID
(R)-S-Lactoylglutathione methylglyoxal-lyase (isomerizing) | (R)-S-Lactoylglutathione <-> GSH + 2-Oxopropanal | cytosol | 4.4.1.5 | fnc:HMPREF0946_00509 or fnt:HMPREF0405_00398 | -
Glyoxalase Ii | H2O + (R)-S-Lactoylglutathione <-> GSH + H+ + D-Lactate | cytosol | 3.1.2.6 | fnt:HMPREF0405_00630 or haxi:HAALTHF_35130n or ssif:AL483_04090 | -
D-Lactate Dehydrogenase | D-Lactate + NAD <-> NADH + Pyruvate + H+ | cytosol | 1.1.1.28 | fnc:HMPREF0946_00041 or fnc:HMPREF0946_00060 | -
Ppdk | ATP + Phosphate + Pyruvate -> PPi + AMP + Phosphoenolpyruvate + 2 H+ | cytosol | 2.7.9.1 | fnt:HMPREF0405_00975 | -
NTP:pyruvate O2-phosphotransferase | NTP + Pyruvate <-> NDP + Phosphoenolpyruvate + H+ | cytosol | 2.7.1.40 | fnc:HMPREF0946_02061 | -
Pyruvate Formate Lyase | CoA + Pyruvate <-> Acetyl-CoA + Formate | cytosol | 2.3.1.54 | fnc:HMPREF0946_01047 | -
Oxaloacetate Carboxy-Lyase (Pyruvate-Forming) | Oxaloacetate + H+ -> CO2 + Pyruvate | cytosol | 1.1.1.38, 1.1.1.40, 4.1.1.112 | fnc:HMPREF0946_02021 | -

Subsystem: Pyruvate metabolism